Transport in an organism or community that the file does not name
Subsystem of tacidophilum (SophiaSantos/DesignOptimizationMicrobialCommunities), a genome-scale metabolic model of an organism or community that the file does not name. It holds 81 reactions.
The model file names no subsystems; reactions are grouped by the subsystem or pathway that their identifiers have in BiGG, VMH, KEGG or MetaCyc, so a group may be only a fragment of its pathway.

reaction | equation | compartment | EC | gene rule | PMID
L-Isoleucine (cytop) <=> L-Isoleucine (extr) | ile L L-Isoleucine [cytoplasmic] <-> ile L L-Isoleucine [extracellular] | several | - | - | -
Sulfur (cytop) <=> Sulfur (extr) | s_Sulfur [cytoplasmic] <-> s_Sulfur [extracellular] | several | - | - | -
e-Biomass (cytop) <=> e-Biomass (extr) | e-Biomass_e-Biomass [cytoplasmic] <-> e-Biomass_e-Biomass [extracellular] | several | - | - | -
1.0 Fe2+ (cytop) <=> 1.0 Fe2+ (extr) | fe2_Fe2+ [cytoplasmic] <-> fe2_Fe2+ [extracellular] | several | - | - | -
Riboflavin (cytop) <=> Riboflavin (extr) | ribflv_Riboflavin [cytoplasmic] <-> ribflv_Riboflavin [extracellular] | several | - | - | -
Thymine (cytop) <=> Thymine (extr) | thym_Thymine [cytoplasmic] <-> thym_Thymine [extracellular] | several | - | - | -
1.0 Nitrite (cytop) <=> 1.0 Nitrite (extr) | no2_Nitrite [cytoplasmic] <-> no2_Nitrite [extracellular] | several | - | - | -
2.0 Nitrite (cytop) + 1.0 H+ (extr) <=> 2.0 Nitrite (extr) + 1.0 H+ (cytop) | h_H+ [extracellular] + 2 no2_Nitrite [cytoplasmic] <-> 2 no2_Nitrite [extracellular] + h_H+ [cytoplasmic] | several | - | - | -
2.0 Hydrogen sulfide (cytop) + 1.0 H+ (extr) <=> 2.0 Hydrogen sulfide (extr) + 1.0 H+ (cytop) | h_H+ [extracellular] + 2 h2s_Hydrogen sulfide [cytoplasmic] <-> 2 h2s_Hydrogen sulfide [extracellular] + h_H+ [cytoplasmic] | several | - | - | -
1.0 Hydrogen sulfide (cytop) <=> 1.0 Hydrogen sulfide (extr) | h2s_Hydrogen sulfide [cytoplasmic] <-> h2s_Hydrogen sulfide [extracellular] | several | - | - | -
2.0 Hydrochloric acid (cytop) + 1.0 H+ (extr) <=> 1.0 H+ (cytop) + 2.0 Hydrochloric acid (extr) | h_H+ [extracellular] + 2 C01327_Hydrochloric acid [cytoplasmic] <-> 2 C01327_Hydrochloric acid [extracellular] + h_H+ [cytoplasmic] | several | - | - | -
1.0 Hydrochloric acid (cytop) <=> 1.0 Hydrochloric acid (extr) | C01327_Hydrochloric acid [cytoplasmic] <-> C01327_Hydrochloric acid [extracellular] | several | - | - | -
2.0 Diphosphate (cytop) + 1.0 H+ (extr) <=> 2.0 Diphosphate (extr) + 1.0 H+ (cytop) | 2 ppi_Diphosphate [cytoplasmic] + h_H+ [extracellular] <-> h_H+ [cytoplasmic] + 2 ppi_Diphosphate [extracellular] | several | - | - | -
4 H+ (cytop) + Ubiquinol (cytop) + 2 Ferricytochrome c (cytop) => 6 H+ (pmf_) + Ubiquinone (cytop) + 2 Ferrocytochrome c (cytop) | C00390_Ubiquinol [cytoplasmic] + 2 ficytC_Ferricytochrome c [cytoplasmic] + 4 h_H+ [cytoplasmic] -> 2 focytcc553_Ferrocytochrome c [cytoplasmic] + 6 h_H+ [PMF] + C00399_Ubiquinone [cytoplasmic] | several | - | - | -
NADH (cytop) + 5 H+ (cytop) + Ubiquinone (cytop) => NAD+ (cytop) + 4 H+ (pmf_) + Ubiquinol (cytop) | nadh_NADH [cytoplasmic] + C00399_Ubiquinone [cytoplasmic] + 5 h_H+ [cytoplasmic] -> C00390_Ubiquinol [cytoplasmic] + 4 h_H+ [PMF] + nad_NAD+ [cytoplasmic] | several | - | - | -
Orthophosphate (cytop) + ADP (cytop) + 6 H+ (pmf_) => ATP (cytop) + H2O (cytop) + 6 H+ (cytop) | adp_ADP [cytoplasmic] + pi_Orthophosphate [cytoplasmic] + 6 h_H+ [PMF] -> atp_ATP [cytoplasmic] + h2o_H2O [cytoplasmic] + 6 h_H+ [cytoplasmic] | several | - | - | -
1.0 H2O (cytop) + 1.0 ATP (cytop) + 1.0 H+ (cytop) => 1.0 ADP (cytop) + 1.0 Orthophosphate (cytop) + 1.0 H+ (extr) | atp_ATP [cytoplasmic] + h2o_H2O [cytoplasmic] + h_H+ [cytoplasmic] -> adp_ADP [cytoplasmic] + h_H+ [extracellular] + pi_Orthophosphate [cytoplasmic] | several | - | - | -
1.0 L-Aspartate (extr) + 1.0 H+ (extr) => 1.0 L-Aspartate (cytop) + 1.0 H+ (cytop) | asp L L-Aspartate [extracellular] + h_H+ [extracellular] -> asp L L-Aspartate [cytoplasmic] + h_H+ [cytoplasmic] | several | - | - | -
2.0 Thiosulfate (cytop) + 1.0 H+ (extr) <=> 1.0 H+ (cytop) + 2.0 Thiosulfate (extr) | 2 tsul_Thiosulfate [cytoplasmic] + h_H+ [extracellular] <-> 2 tsul_Thiosulfate [extracellular] + h_H+ [cytoplasmic] | several | - | - | -
2.0 Sulfate (cytop) + 1.0 H+ (extr) <=> 2.0 Sulfate (extr) + 1.0 H+ (cytop) | h_H+ [extracellular] + 2 so4_Sulfate [cytoplasmic] <-> 2 so4_Sulfate [extracellular] + h_H+ [cytoplasmic] | several | - | - | -
H+ (cytop) <=> H+ (extr) | h_H+ [cytoplasmic] <-> h_H+ [extracellular] | several | - | - | -
2.0 HCO3- (cytop) + 1.0 H+ (extr) <=> 2.0 HCO3- (extr) + 1.0 H+ (cytop) | h_H+ [extracellular] + 2 hco3_HCO3- [cytoplasmic] <-> h_H+ [cytoplasmic] + 2 hco3_HCO3- [extracellular] | several | - | - | -
2.0 Selenite (cytop) + 1.0 H+ (extr) <=> 2.0 Selenite (extr) + 1.0 H+ (cytop) | 2 slnt_Selenite [cytoplasmic] + h_H+ [extracellular] <-> 2 slnt_Selenite [extracellular] + h_H+ [cytoplasmic] | several | - | - | -
2.0 Orthophosphate (cytop) + 1.0 H+ (extr) <=> 1.0 H+ (cytop) + 2.0 Orthophosphate (extr) | h_H+ [extracellular] + 2 pi_Orthophosphate [cytoplasmic] <-> 2 pi_Orthophosphate [extracellular] + h_H+ [cytoplasmic] | several | - | - | -
2.0 Triphosphate (cytop) + 1.0 H+ (extr) <=> 2.0 Triphosphate (extr) + 1.0 H+ (cytop) | h_H+ [extracellular] + 2 pppi_Triphosphate [cytoplasmic] <-> 2 pppi_Triphosphate [extracellular] + h_H+ [cytoplasmic] | several | - | - | -
Sulfur (cytop) + 6 H+ (cytop) + 2 Ferrocytochrome c (cytop) => 4 H+ (pmf_) + 2 Ferricytochrome c (cytop) + Hydrogen sulfide (cytop) | 2 focytcc553_Ferrocytochrome c [cytoplasmic] + 6 h_H+ [cytoplasmic] + s_Sulfur [cytoplasmic] -> 2 ficytC_Ferricytochrome c [cytoplasmic] + 4 h_H+ [PMF] + h2s_Hydrogen sulfide [cytoplasmic] | several | - | - | -
1.0 Triphosphate (cytop) <=> 1.0 Triphosphate (extr) | pppi_Triphosphate [cytoplasmic] <-> pppi_Triphosphate [extracellular] | several | - | - | -
1.0 Orthophosphate (extr) => 1.0 Orthophosphate (cytop) | pi_Orthophosphate [extracellular] -> pi_Orthophosphate [cytoplasmic] | several | - | - | -
1.0 Orthophosphate (cytop) <=> 1.0 Orthophosphate (extr) | pi_Orthophosphate [cytoplasmic] <-> pi_Orthophosphate [extracellular] | several | - | - | -
1.0 Selenite (cytop) <=> 1.0 Selenite (extr) | slnt_Selenite [cytoplasmic] <-> slnt_Selenite [extracellular] | several | - | - | -
1.0 HCO3- (cytop) <=> 1.0 HCO3- (extr) | hco3_HCO3- [cytoplasmic] <-> hco3_HCO3- [extracellular] | several | - | - | -
1.0 L-Glutamate (extr) + 1.0 H+ (extr) => 1.0 L-Glutamate (cytop) + 1.0 H+ (cytop) | glu L L-Glutamate [extracellular] + h_H+ [extracellular] -> glu L L-Glutamate [cytoplasmic] + h_H+ [cytoplasmic] | several | - | - | -
Sulfate (cytop) <=> Sulfate (extr) | so4_Sulfate [cytoplasmic] <-> so4_Sulfate [extracellular] | several | - | - | -
1.0 Sulfate (cytop) <=> 1.0 Sulfate (extr) | so4_Sulfate [cytoplasmic] <-> so4_Sulfate [extracellular] | several | - | - | -
1.0 Thiosulfate (cytop) <=> 1.0 Thiosulfate (extr) | tsul_Thiosulfate [cytoplasmic] <-> tsul_Thiosulfate [extracellular] | several | - | - | -
1.0 H2O (cytop) + 1.0 ATP (cytop) + 1.0 Maltose (extr) => 1.0 ADP (cytop) + 1.0 Orthophosphate (cytop) + 1.0 Maltose (cytop) | malt_Maltose [extracellular] + atp_ATP [cytoplasmic] + h2o_H2O [cytoplasmic] -> adp_ADP [cytoplasmic] + malt_Maltose [cytoplasmic] + pi_Orthophosphate [cytoplasmic] | several | - | - | -
1.0 Maltose (cytop) => 1.0 Maltose (extr) | malt_Maltose [cytoplasmic] -> malt_Maltose [extracellular] | several | - | - | -
1.0 H2O (cytop) + 1.0 ATP (cytop) + 1.0 Maltose (extr) => 1.0 ADP (cytop) + 1.0 Orthophosphate (cytop) + 1.0 Maltose (cytop) | malt_Maltose [extracellular] + atp_ATP [cytoplasmic] + h2o_H2O [cytoplasmic] -> adp_ADP [cytoplasmic] + malt_Maltose [cytoplasmic] + pi_Orthophosphate [cytoplasmic] | several | - | - | -
1.0 H2O (cytop) + 1.0 ATP (cytop) + 1.0 Maltose (extr) => 1.0 ADP (cytop) + 1.0 Orthophosphate (cytop) + 1.0 Maltose (cytop) | malt_Maltose [extracellular] + atp_ATP [cytoplasmic] + h2o_H2O [cytoplasmic] -> adp_ADP [cytoplasmic] + malt_Maltose [cytoplasmic] + pi_Orthophosphate [cytoplasmic] | several | - | - | -
1.0 Maltose (extr) => 1.0 Maltose (cytop) | malt_Maltose [extracellular] -> malt_Maltose [cytoplasmic] | several | - | - | -
1.0 H2O (cytop) + 1.0 alpha,alpha-Trehalose (extr) + 1.0 ATP (cytop) => 1.0 alpha,alpha-Trehalose (cytop) + 1.0 ADP (cytop) + 1.0 Orthophosphate (cytop) | tre_alpha,alpha-Trehalose [extracellular] + atp_ATP [cytoplasmic] + h2o_H2O [cytoplasmic] -> adp_ADP [cytoplasmic] + tre_alpha,alpha-Trehalose [cytoplasmic] + pi_Orthophosphate [cytoplasmic] | several | - | - | -
H2O (cytop) <=> H2O (extr) | h2o_H2O [cytoplasmic] <-> h2o_H2O [extracellular] | several | - | - | -
1.0 Diphosphate (cytop) <=> 1.0 Diphosphate (extr) | ppi_Diphosphate [cytoplasmic] <-> ppi_Diphosphate [extracellular] | several | - | - | -
L-Histidine (cytop) <=> L-Histidine (extr) | his L L-Histidine [cytoplasmic] <-> his L L-Histidine [extracellular] | several | - | - | -
Ammonia (cytop) <=> Ammonia (extr) | nh4_Ammonia [cytoplasmic] <-> nh4_Ammonia [extracellular] | several | - | - | -
Oxygen (cytop) <=> Oxygen (extr) | o2_Oxygen [cytoplasmic] <-> o2_Oxygen [extracellular] | several | - | - | -
Hydrogen (cytop) <=> Hydrogen (extr) | h2_Hydrogen [cytoplasmic] <-> h2_Hydrogen [extracellular] | several | - | - | -
Ethanol (cytop) <=> Ethanol (extr) | etoh_Ethanol [cytoplasmic] <-> etoh_Ethanol [extracellular] | several | - | - | -
L-Lysine (cytop) <=> L-Lysine (extr) | lys L L-Lysine [cytoplasmic] <-> lys L L-Lysine [extracellular] | several | - | - | -
CO2 (cytop) <=> CO2 (extr) | co2_CO2 [cytoplasmic] <-> co2_CO2 [extracellular] | several | - | - | -
Nicotinamide (cytop) <=> Nicotinamide (extr) | ncam_Nicotinamide [cytoplasmic] <-> ncam_Nicotinamide [extracellular] | several | - | - | -
L-Valine (cytop) <=> L-Valine (extr) | val L L-Valine [cytoplasmic] <-> val L L-Valine [extracellular] | several | - | - | -
L-Leucine (cytop) <=> L-Leucine (extr) | leu L L-Leucine [cytoplasmic] <-> leu L L-Leucine [extracellular] | several | - | - | -
1.0 N-Acetylmuramate (cytop) => 1.0 N-Acetylmuramate (extr) | acmum_N-Acetylmuramate [cytoplasmic] -> acmum_N-Acetylmuramate [extracellular] | several | - | - | -
1.0 N-Acetylmuramate (extr) => 1.0 N-Acetylmuramate (cytop) | acmum_N-Acetylmuramate [extracellular] -> acmum_N-Acetylmuramate [cytoplasmic] | several | - | - | -
1.0 D-Sorbitol (extr) => 1.0 D-Sorbitol (cytop) | sbt D D-Sorbitol [extracellular] -> sbt D D-Sorbitol [cytoplasmic] | several | - | - | -
1.0 D-Sorbitol (cytop) => 1.0 D-Sorbitol (extr) | sbt D D-Sorbitol [cytoplasmic] -> sbt D D-Sorbitol [extracellular] | several | - | - | -
1.0 Cobalt ion (extr) => 1.0 Cobalt ion (cytop) | cobalt2_Cobalt ion [extracellular] -> cobalt2_Cobalt ion [cytoplasmic] | several | - | - | -
1.0 Cobalt ion (cytop) <=> 1.0 Cobalt ion (extr) | cobalt2_Cobalt ion [cytoplasmic] <-> cobalt2_Cobalt ion [extracellular] | several | - | - | -
1.0 D-Galactose (cytop) => 1.0 D-Galactose (extr) | gal_D-Galactose [cytoplasmic] -> gal_D-Galactose [extracellular] | several | - | - | -
1.0 D-Galactose (extr) => 1.0 D-Galactose (cytop) | gal_D-Galactose [extracellular] -> gal_D-Galactose [cytoplasmic] | several | - | - | -
1.0 D-Glucose (extr) => 1.0 D-Glucose (cytop) | glc D D-Glucose [extracellular] -> glc D D-Glucose [cytoplasmic] | several | - | - | -
1.0 D-Glucose (cytop) => 1.0 D-Glucose (extr) | glc D D-Glucose [cytoplasmic] -> glc D D-Glucose [extracellular] | several | - | - | -
1.0 N-Acyl-D-mannosamine (cytop) => 1.0 N-Acyl-D-mannosamine (extr) | C00625_N-Acyl-D-mannosamine [cytoplasmic] -> C00625_N-Acyl-D-mannosamine [extracellular] | several | - | - | -
1.0 N-Acyl-D-mannosamine (extr) => 1.0 N-Acyl-D-mannosamine (cytop) | C00625_N-Acyl-D-mannosamine [extracellular] -> C00625_N-Acyl-D-mannosamine [cytoplasmic] | several | - | - | -
1.0 D-Fructose (cytop) => 1.0 D-Fructose (extr) | fru_D-Fructose [cytoplasmic] -> fru_D-Fructose [extracellular] | several | - | - | -
1.0 D-Fructose (extr) => 1.0 D-Fructose (cytop) | fru_D-Fructose [extracellular] -> fru_D-Fructose [cytoplasmic] | several | - | - | -
1.0 alpha-D-Glucose (cytop) => 1.0 alpha-D-Glucose (extr) | glc aD alpha-D-Glucose [cytoplasmic] -> glc aD alpha-D-Glucose [extracellular] | several | - | - | -
1.0 alpha-D-Glucose (extr) => 1.0 alpha-D-Glucose (cytop) | glc aD alpha-D-Glucose [extracellular] -> glc aD alpha-D-Glucose [cytoplasmic] | several | - | - | -
1.0 Glycolaldehyde (extr) => 1.0 Glycolaldehyde (cytop) | gcald_Glycolaldehyde [extracellular] -> gcald_Glycolaldehyde [cytoplasmic] | several | - | - | -
1.0 Glycolaldehyde (cytop) => 1.0 Glycolaldehyde (extr) | gcald_Glycolaldehyde [cytoplasmic] -> gcald_Glycolaldehyde [extracellular] | several | - | - | -
1.0 beta-D-Glucose (extr) => 1.0 beta-D-Glucose (cytop) | C00221_beta-D-Glucose [extracellular] -> C00221_beta-D-Glucose [cytoplasmic] | several | - | - | -
1.0 beta-D-Glucose (cytop) => 1.0 beta-D-Glucose (extr) | C00221_beta-D-Glucose [cytoplasmic] -> C00221_beta-D-Glucose [extracellular] | several | - | - | -
1.0 Glycerol (extr) => 1.0 Glycerol (cytop) | glyc_Glycerol [extracellular] -> glyc_Glycerol [cytoplasmic] | several | - | - | -
1.0 Glycerol (cytop) => 1.0 Glycerol (extr) | glyc_Glycerol [cytoplasmic] -> glyc_Glycerol [extracellular] | several | - | - | -
1.0 N-Acetyl-alpha-D-glucosamine 1-phosphate (extr) => 1.0 N-Acetyl-alpha-D-glucosamine 1-phosphate (cytop) | C04501_N-Acetyl-alpha-D-glucosamine 1-phosphate [extracellular] -> C04501_N-Acetyl-alpha-D-glucosamine 1-phosphate [cytoplasmic] | several | - | - | -
1.0 N-Acetyl-alpha-D-glucosamine 1-phosphate (cytop) => 1.0 N-Acetyl-alpha-D-glucosamine 1-phosphate (extr) | C04501_N-Acetyl-alpha-D-glucosamine 1-phosphate [cytoplasmic] -> C04501_N-Acetyl-alpha-D-glucosamine 1-phosphate [extracellular] | several | - | - | -
1.0 D-Glyceraldehyde (cytop) => 1.0 D-Glyceraldehyde (extr) | glyald_D-Glyceraldehyde [cytoplasmic] -> glyald_D-Glyceraldehyde [extracellular] | several | - | - | -
1.0 D-Glyceraldehyde (extr) => 1.0 D-Glyceraldehyde (cytop) | glyald_D-Glyceraldehyde [extracellular] -> glyald_D-Glyceraldehyde [cytoplasmic] | several | - | - | -
1.0 alpha-D-Galactose (extr) => 1.0 alpha-D-Galactose (cytop) | C00984_alpha-D-Galactose [extracellular] -> C00984_alpha-D-Galactose [cytoplasmic] | several | - | - | -
1.0 alpha-D-Galactose (cytop) => 1.0 alpha-D-Galactose (extr) | C00984_alpha-D-Galactose [cytoplasmic] -> C00984_alpha-D-Galactose [extracellular] | several | - | - | -